The Consensus Genome-Scale Metabolic Model of Yeast (hongzhonglu/digital_cell_course): Inositol phosphate metabolism (part 2 of 2)
Organism: Saccharomyces cerevisiae S288C
135 reactions and 14 genes.

72. PI 3,5-P2 phosphatase (1-16:0, 2-18:1), cell envelope (r_3180), EC 3.1.3.-, 3.1.3.36
   H2O + 1-phosphatidyl-1D-myo-inositol 3,5-bisphosphate (1-16:0, 2-18:1) → 2 H+ + phosphate + 1-phosphatidyl-1D-myo-inositol 3-phosphate (1-16:0, 2-18:1)  (cell envelope)
   Genes: INP52 or INP53
   Evidence: PMID 22345606
   Note: model.S(600,1854) curated (PR #222)

73. PI 3-P phosphatase (1-16:0, 2-18:1), cell envelope (r_3116), EC 3.1.3.-, 3.1.3.36
   H2O + 1-phosphatidyl-1D-myo-inositol 3-phosphate (1-16:0, 2-18:1) → 2 H+ + 1-phosphatidyl-1D-myo-inositol (1-16:0, 2-18:1) + phosphate  (cell envelope)
   Genes: INP52 or INP53
   Evidence: PMID 22345606
   Note: model.S(600,1790) curated (PR #222)

74. PI 3,5-P2 phosphatase (1-16:1, 2-18:1), cell envelope (r_3181), EC 3.1.3.-, 3.1.3.36
   H2O + 1-phosphatidyl-1D-myo-inositol 3,5-bisphosphate (1-16:1, 2-18:1) → 2 H+ + phosphate + 1-phosphatidyl-1D-myo-inositol 3-phosphate (1-16:1, 2-18:1)  (cell envelope)
   Genes: INP52 or INP53
   Evidence: PMID 22345606
   Note: model.S(600,1855) curated (PR #222)

75. PI 3-P phosphatase (1-16:1, 2-18:1), cell envelope (r_3117), EC 3.1.3.-, 3.1.3.36
   H2O + 1-phosphatidyl-1D-myo-inositol 3-phosphate (1-16:1, 2-18:1) → 2 H+ + 1-phosphatidyl-1D-myo-inositol (1-16:1, 2-18:1) + phosphate  (cell envelope)
   Genes: INP52 or INP53
   Evidence: PMID 22345606
   Note: model.S(600,1791) curated (PR #222)

76. PI 3,5-P2 phosphatase (1-18:0, 2-18:1), cell envelope (r_3182), EC 3.1.3.-, 3.1.3.36
   H2O + 1-phosphatidyl-1D-myo-inositol 3,5-bisphosphate (1-18:0, 2-18:1) → 2 H+ + phosphate + 1-phosphatidyl-1D-myo-inositol 3-phosphate (1-18:0, 2-18:1)  (cell envelope)
   Genes: INP52 or INP53
   Evidence: PMID 22345606
   Note: model.S(600,1856) curated (PR #222)

77. PI 3-P phosphatase (1-18:0, 2-18:1), cell envelope (r_3118), EC 3.1.3.-, 3.1.3.36
   H2O + 1-phosphatidyl-1D-myo-inositol 3-phosphate (1-18:0, 2-18:1) → 2 H+ + 1-phosphatidyl-1D-myo-inositol (1-18:0, 2-18:1) + phosphate  (cell envelope)
   Genes: INP52 or INP53
   Evidence: PMID 22345606
   Note: model.S(600,1792) curated (PR #222)

78. PI 3,5-P2 phosphatase (1-18:1, 2-18:1), cell envelope (r_3183), EC 3.1.3.-, 3.1.3.36
   H2O + 1-phosphatidyl-1D-myo-inositol 3,5-bisphosphate (1-18:1, 2-18:1) → 2 H+ + phosphate + 1-phosphatidyl-1D-myo-inositol 3-phosphate (1-18:1, 2-18:1)  (cell envelope)
   Genes: INP52 or INP53
   Evidence: PMID 22345606
   Note: model.S(600,1857) curated (PR #222)

79. PI 3-P phosphatase (1-18:1, 2-18:1), cell envelope (r_3119), EC 3.1.3.-, 3.1.3.36
   H2O + 1-phosphatidyl-1D-myo-inositol 3-phosphate (1-18:1, 2-18:1) → 2 H+ + 1-phosphatidyl-1D-myo-inositol (1-18:1, 2-18:1) + phosphate  (cell envelope)
   Genes: INP52 or INP53
   Evidence: PMID 22345606
   Note: model.S(600,1793) curated (PR #222)

80. PI 3,5-P2 phosphatase (1-16:0, 2-16:1), cytoplasm (r_3184), EC 3.1.3.-, 3.1.3.36
   H2O + 1-phosphatidyl-1D-myo-inositol 3,5-bisphosphate (1-16:0, 2-16:1) → 2 H+ + phosphate + 1-phosphatidyl-1D-myo-inositol 3-phosphate (1-16:0, 2-16:1)  (cytoplasm)
   Genes: INP52 or INP53
   Evidence: PMID 22345606
   Note: model.S(601,1858) curated (PR #222)

81. PI 3-P phosphatase (1-16:0, 2-16:1), cytoplasm (r_3120), EC 3.1.3.-, 3.1.3.36, 3.1.3.64
   H2O + 1-phosphatidyl-1D-myo-inositol 3-phosphate (1-16:0, 2-16:1) → 2 H+ + phosphate + 1-phosphatidyl-1D-myo-inositol (1-16:0, 2-16:1)  (cytoplasm)
   Genes: YMR1 or INP52 or INP53
   Evidence: PMID 22345606
   Note: model.S(601,1794) curated (PR #222)

82. PI 3,5-P2 phosphatase (1-16:1, 2-16:1), cytoplasm (r_3185), EC 3.1.3.-, 3.1.3.36
   H2O + 1-phosphatidyl-1D-myo-inositol 3,5-bisphosphate (1-16:1, 2-16:1) → 2 H+ + phosphate + 1-phosphatidyl-1D-myo-inositol 3-phosphate (1-16:1, 2-16:1)  (cytoplasm)
   Genes: INP52 or INP53
   Evidence: PMID 22345606
   Note: model.S(601,1859) curated (PR #222)

83. PI 3-P phosphatase (1-16:1, 2-16:1), cytoplasm (r_3121), EC 3.1.3.-, 3.1.3.36, 3.1.3.64
   H2O + 1-phosphatidyl-1D-myo-inositol 3-phosphate (1-16:1, 2-16:1) → 2 H+ + phosphate + 1-phosphatidyl-1D-myo-inositol (1-16:1, 2-16:1)  (cytoplasm)
   Genes: YMR1 or INP52 or INP53
   Evidence: PMID 22345606
   Note: model.S(601,1795) curated (PR #222)

84. PI 3,5-P2 phosphatase (1-18:0, 2-16:1), cytoplasm (r_3186), EC 3.1.3.-, 3.1.3.36
   H2O + 1-phosphatidyl-1D-myo-inositol 3,5-bisphosphate (1-18:0, 2-16:1) → 2 H+ + phosphate + 1-phosphatidyl-1D-myo-inositol 3-phosphate (1-18:0, 2-16:1)  (cytoplasm)
   Genes: INP52 or INP53
   Evidence: PMID 22345606
   Note: model.S(601,1860) curated (PR #222)

85. PI 3-P phosphatase (1-18:0, 2-16:1), cytoplasm (r_3122), EC 3.1.3.-, 3.1.3.36, 3.1.3.64
   H2O + 1-phosphatidyl-1D-myo-inositol 3-phosphate (1-18:0, 2-16:1) → 2 H+ + phosphate + 1-phosphatidyl-1D-myo-inositol (1-18:0, 2-16:1)  (cytoplasm)
   Genes: YMR1 or INP52 or INP53
   Evidence: PMID 22345606
   Note: model.S(601,1796) curated (PR #222)

86. PI 3,5-P2 phosphatase (1-18:1, 2-16:1), cytoplasm (r_3187), EC 3.1.3.-, 3.1.3.36
   H2O + 1-phosphatidyl-1D-myo-inositol 3,5-bisphosphate (1-18:1, 2-16:1) → 2 H+ + phosphate + 1-phosphatidyl-1D-myo-inositol 3-phosphate (1-18:1, 2-16:1)  (cytoplasm)
   Genes: INP52 or INP53
   Evidence: PMID 22345606
   Note: model.S(601,1861) curated (PR #222)

87. PI 3-P phosphatase (1-18:1, 2-16:1), cytoplasm (r_3123), EC 3.1.3.-, 3.1.3.36, 3.1.3.64
   H2O + 1-phosphatidyl-1D-myo-inositol 3-phosphate (1-18:1, 2-16:1) → 2 H+ + phosphate + 1-phosphatidyl-1D-myo-inositol (1-18:1, 2-16:1)  (cytoplasm)
   Genes: YMR1 or INP52 or INP53
   Evidence: PMID 22345606
   Note: model.S(601,1797) curated (PR #222)

88. PI 3,5-P2 phosphatase (1-16:0, 2-18:1), cytoplasm (r_3188), EC 3.1.3.-, 3.1.3.36
   H2O + 1-phosphatidyl-1D-myo-inositol 3,5-bisphosphate (1-16:0, 2-18:1) → 2 H+ + phosphate + 1-phosphatidyl-1D-myo-inositol 3-phosphate (1-16:0, 2-18:1)  (cytoplasm)
   Genes: INP52 or INP53
   Evidence: PMID 22345606
   Note: model.S(601,1862) curated (PR #222)

89. PI 3-P phosphatase (1-16:0, 2-18:1), cytoplasm (r_3124), EC 3.1.3.-, 3.1.3.36, 3.1.3.64
   H2O + 1-phosphatidyl-1D-myo-inositol 3-phosphate (1-16:0, 2-18:1) → 2 H+ + phosphate + 1-phosphatidyl-1D-myo-inositol (1-16:0, 2-18:1)  (cytoplasm)
   Genes: YMR1 or INP52 or INP53
   Evidence: PMID 22345606
   Note: model.S(601,1798) curated (PR #222)

90. PI 3,5-P2 phosphatase (1-16:1, 2-18:1), cytoplasm (r_3189), EC 3.1.3.-, 3.1.3.36
   H2O + 1-phosphatidyl-1D-myo-inositol 3,5-bisphosphate (1-16:1, 2-18:1) → 2 H+ + phosphate + 1-phosphatidyl-1D-myo-inositol 3-phosphate (1-16:1, 2-18:1)  (cytoplasm)
   Genes: INP52 or INP53
   Evidence: PMID 22345606
   Note: model.S(601,1863) curated (PR #222)

91. PI 3-P phosphatase (1-16:1, 2-18:1), cytoplasm (r_3125), EC 3.1.3.-, 3.1.3.36, 3.1.3.64
   H2O + 1-phosphatidyl-1D-myo-inositol 3-phosphate (1-16:1, 2-18:1) → 2 H+ + phosphate + 1-phosphatidyl-1D-myo-inositol (1-16:1, 2-18:1)  (cytoplasm)
   Genes: YMR1 or INP52 or INP53
   Evidence: PMID 22345606
   Note: model.S(601,1799) curated (PR #222)

92. PI 3,5-P2 phosphatase (1-18:0, 2-18:1), cytoplasm (r_3190), EC 3.1.3.-, 3.1.3.36
   H2O + 1-phosphatidyl-1D-myo-inositol 3,5-bisphosphate (1-18:0, 2-18:1) → 2 H+ + phosphate + 1-phosphatidyl-1D-myo-inositol 3-phosphate (1-18:0, 2-18:1)  (cytoplasm)
   Genes: INP52 or INP53
   Evidence: PMID 22345606
   Note: model.S(601,1864) curated (PR #222)

93. PI 3-P phosphatase (1-18:0, 2-18:1), cytoplasm (r_3126), EC 3.1.3.-, 3.1.3.36, 3.1.3.64
   H2O + 1-phosphatidyl-1D-myo-inositol 3-phosphate (1-18:0, 2-18:1) → 2 H+ + phosphate + 1-phosphatidyl-1D-myo-inositol (1-18:0, 2-18:1)  (cytoplasm)
   Genes: YMR1 or INP52 or INP53
   Evidence: PMID 22345606
   Note: model.S(601,1800) curated (PR #222)

94. PI 3,5-P2 phosphatase (1-18:1, 2-18:1), cytoplasm (r_3191), EC 3.1.3.-, 3.1.3.36
   H2O + 1-phosphatidyl-1D-myo-inositol 3,5-bisphosphate (1-18:1, 2-18:1) → 2 H+ + phosphate + 1-phosphatidyl-1D-myo-inositol 3-phosphate (1-18:1, 2-18:1)  (cytoplasm)
   Genes: INP52 or INP53
   Evidence: PMID 22345606
   Note: model.S(601,1865) curated (PR #222)

95. PI 3-P phosphatase (1-18:1, 2-18:1), cytoplasm (r_3127), EC 3.1.3.-, 3.1.3.36, 3.1.3.64
   H2O + 1-phosphatidyl-1D-myo-inositol 3-phosphate (1-18:1, 2-18:1) → 2 H+ + phosphate + 1-phosphatidyl-1D-myo-inositol (1-18:1, 2-18:1)  (cytoplasm)
   Genes: YMR1 or INP52 or INP53
   Evidence: PMID 22345606
   Note: model.S(601,1801) curated (PR #222)

96. PI 4,5-P2 phosphatase (1-16:0, 2-16:1), cytoplasm (r_3200), EC 3.1.3.-, 3.1.3.36
   H2O + 1-phosphatidyl-1D-myo-inositol 4,5-bisphosphate (1-16:0, 2-16:1) → 2 H+ + phosphate + 1-phosphatidyl-1D-myo-inositol 4-phosphate (1-16:0, 2-16:1)  (cytoplasm)
   Genes: INP51 or INP52 or INP53
   Evidence: PMID 22345606
   Note: model.S(601,1874) curated (PR #222)

97. PI 4-P phosphatase (1-16:0, 2-16:1), cytoplasm (r_3152), EC 3.1.3.-, 3.1.3.36
   H2O + 1-phosphatidyl-1D-myo-inositol 4-phosphate (1-16:0, 2-16:1) → 2 H+ + phosphate + 1-phosphatidyl-1D-myo-inositol (1-16:0, 2-16:1)  (cytoplasm)
   Genes: INP52 or INP53
   Evidence: PMID 22345606
   Note: model.S(601,1826) curated (PR #222)

98. PI 4,5-P2 phosphatase (1-16:1, 2-16:1), cytoplasm (r_3201), EC 3.1.3.-, 3.1.3.36
   H2O + 1-phosphatidyl-1D-myo-inositol 4,5-bisphosphate (1-16:1, 2-16:1) → 2 H+ + phosphate + 1-phosphatidyl-1D-myo-inositol 4-phosphate (1-16:1, 2-16:1)  (cytoplasm)
   Genes: INP51 or INP52 or INP53
   Evidence: PMID 22345606
   Note: model.S(601,1875) curated (PR #222)

99. PI 4-P phosphatase (1-16:1, 2-16:1), cytoplasm (r_3153), EC 3.1.3.-, 3.1.3.36
   H2O + 1-phosphatidyl-1D-myo-inositol 4-phosphate (1-16:1, 2-16:1) → 2 H+ + phosphate + 1-phosphatidyl-1D-myo-inositol (1-16:1, 2-16:1)  (cytoplasm)
   Genes: INP52 or INP53
   Evidence: PMID 22345606
   Note: model.S(601,1827) curated (PR #222)

100. PI 4,5-P2 phosphatase (1-18:0, 2-16:1), cytoplasm (r_3202), EC 3.1.3.-, 3.1.3.36
   H2O + 1-phosphatidyl-1D-myo-inositol 4,5-bisphosphate (1-18:0, 2-16:1) → 2 H+ + phosphate + 1-phosphatidyl-1D-myo-inositol 4-phosphate (1-18:0, 2-16:1)  (cytoplasm)
   Genes: INP51 or INP52 or INP53
   Evidence: PMID 22345606
   Note: model.S(601,1876) curated (PR #222)

101. PI 4-P phosphatase (1-18:0, 2-16:1), cytoplasm (r_3154), EC 3.1.3.-, 3.1.3.36
   H2O + 1-phosphatidyl-1D-myo-inositol 4-phosphate (1-18:0, 2-16:1) → 2 H+ + phosphate + 1-phosphatidyl-1D-myo-inositol (1-18:0, 2-16:1)  (cytoplasm)
   Genes: INP52 or INP53
   Evidence: PMID 22345606
   Note: model.S(601,1828) curated (PR #222)

102. PI 4,5-P2 phosphatase (1-18:1, 2-16:1), cytoplasm (r_3203), EC 3.1.3.-, 3.1.3.36
   H2O + 1-phosphatidyl-1D-myo-inositol 4,5-bisphosphate (1-18:1, 2-16:1) → 2 H+ + phosphate + 1-phosphatidyl-1D-myo-inositol 4-phosphate (1-18:1, 2-16:1)  (cytoplasm)
   Genes: INP51 or INP52 or INP53
   Evidence: PMID 22345606
   Note: model.S(601,1877) curated (PR #222)

103. PI 4-P phosphatase (1-18:1, 2-16:1), cytoplasm (r_3155), EC 3.1.3.-, 3.1.3.36
   H2O + 1-phosphatidyl-1D-myo-inositol 4-phosphate (1-18:1, 2-16:1) → 2 H+ + phosphate + 1-phosphatidyl-1D-myo-inositol (1-18:1, 2-16:1)  (cytoplasm)
   Genes: INP52 or INP53
   Evidence: PMID 22345606
   Note: model.S(601,1829) curated (PR #222)

104. PI 4,5-P2 phosphatase (1-16:0, 2-18:1), cytoplasm (r_3204), EC 3.1.3.-, 3.1.3.36
   H2O + 1-phosphatidyl-1D-myo-inositol 4,5-bisphosphate (1-16:0, 2-18:1) → 2 H+ + phosphate + 1-phosphatidyl-1D-myo-inositol 4-phosphate (1-16:0, 2-18:1)  (cytoplasm)
   Genes: INP51 or INP52 or INP53
   Evidence: PMID 22345606
   Note: model.S(601,1878) curated (PR #222)

105. PI 4-P phosphatase (1-16:0, 2-18:1), cytoplasm (r_3156), EC 3.1.3.-, 3.1.3.36
   H2O + 1-phosphatidyl-1D-myo-inositol 4-phosphate (1-16:0, 2-18:1) → 2 H+ + phosphate + 1-phosphatidyl-1D-myo-inositol (1-16:0, 2-18:1)  (cytoplasm)
   Genes: INP52 or INP53
   Evidence: PMID 22345606
   Note: model.S(601,1830) curated (PR #222)

106. PI 4,5-P2 phosphatase (1-16:1, 2-18:1), cytoplasm (r_3205), EC 3.1.3.-, 3.1.3.36
   H2O + 1-phosphatidyl-1D-myo-inositol 4,5-bisphosphate (1-16:1, 2-18:1) → 2 H+ + phosphate + 1-phosphatidyl-1D-myo-inositol 4-phosphate (1-16:1, 2-18:1)  (cytoplasm)
   Genes: INP51 or INP52 or INP53
   Evidence: PMID 22345606
   Note: model.S(601,1879) curated (PR #222)

107. PI 4-P phosphatase (1-16:1, 2-18:1), cytoplasm (r_3157), EC 3.1.3.-, 3.1.3.36
   H2O + 1-phosphatidyl-1D-myo-inositol 4-phosphate (1-16:1, 2-18:1) → 2 H+ + phosphate + 1-phosphatidyl-1D-myo-inositol (1-16:1, 2-18:1)  (cytoplasm)
   Genes: INP52 or INP53
   Evidence: PMID 22345606
   Note: model.S(601,1831) curated (PR #222)

108. PI 4,5-P2 phosphatase (1-18:0, 2-18:1), cytoplasm (r_3206), EC 3.1.3.-, 3.1.3.36
   H2O + 1-phosphatidyl-1D-myo-inositol 4,5-bisphosphate (1-18:0, 2-18:1) → 2 H+ + phosphate + 1-phosphatidyl-1D-myo-inositol 4-phosphate (1-18:0, 2-18:1)  (cytoplasm)
   Genes: INP51 or INP52 or INP53
   Evidence: PMID 22345606
   Note: model.S(601,1880) curated (PR #222)

109. PI 4-P phosphatase (1-18:0, 2-18:1), cytoplasm (r_3158), EC 3.1.3.-, 3.1.3.36
   H2O + 1-phosphatidyl-1D-myo-inositol 4-phosphate (1-18:0, 2-18:1) → 2 H+ + phosphate + 1-phosphatidyl-1D-myo-inositol (1-18:0, 2-18:1)  (cytoplasm)
   Genes: INP52 or INP53
   Evidence: PMID 22345606
   Note: model.S(601,1832) curated (PR #222)

110. PI 4,5-P2 phosphatase (1-18:1, 2-18:1), cytoplasm (r_3207), EC 3.1.3.-, 3.1.3.36
   H2O + 1-phosphatidyl-1D-myo-inositol 4,5-bisphosphate (1-18:1, 2-18:1) → 2 H+ + phosphate + 1-phosphatidyl-1D-myo-inositol 4-phosphate (1-18:1, 2-18:1)  (cytoplasm)
   Genes: INP51 or INP52 or INP53
   Evidence: PMID 22345606
   Note: model.S(601,1881) curated (PR #222)

111. PI 4-P phosphatase (1-18:1, 2-18:1), cytoplasm (r_3159), EC 3.1.3.-, 3.1.3.36
   H2O + 1-phosphatidyl-1D-myo-inositol 4-phosphate (1-18:1, 2-18:1) → 2 H+ + phosphate + 1-phosphatidyl-1D-myo-inositol (1-18:1, 2-18:1)  (cytoplasm)
   Genes: INP52 or INP53
   Evidence: PMID 22345606
   Note: model.S(601,1833) curated (PR #222)

112. PI 4-P 5-kinase (1-16:0, 2-16:1), cell envelope (r_2868), EC 2.7.1.68
   H+ + ATP + 1-phosphatidyl-1D-myo-inositol 4-phosphate (1-16:0, 2-16:1) → ADP + 1-phosphatidyl-1D-myo-inositol 4,5-bisphosphate (1-16:0, 2-16:1)  (cell envelope)
   Genes: MSS4
   Evidence: PMID 22345606
   Note: model.S(600,1552) curated (PR #222)

113. PI 4,5-P2 phosphatase (1-16:0, 2-16:1), cell envelope (r_3192), EC 3.1.3.-, 3.1.3.36
   1-phosphatidyl-1D-myo-inositol 4,5-bisphosphate (1-16:0, 2-16:1) + H2O → 2 H+ + 1-phosphatidyl-1D-myo-inositol 4-phosphate (1-16:0, 2-16:1) + phosphate  (cell envelope)
   Genes: INP51 or INP52 or INP53
   Evidence: PMID 22345606
   Note: model.S(600,1866) curated (PR #222)

114. PI 4-P phosphatase (1-16:0, 2-16:1), cell envelope (r_3144), EC 3.1.3.-, 3.1.3.36
   1-phosphatidyl-1D-myo-inositol 4-phosphate (1-16:0, 2-16:1) + H2O → 2 H+ + 1-phosphatidyl-1D-myo-inositol (1-16:0, 2-16:1) + phosphate  (cell envelope)
   Genes: INP52 or INP53
   Evidence: PMID 22345606
   Note: model.S(600,1818) curated (PR #222)

115. PI 4-P 5-kinase (1-16:1, 2-16:1), cell envelope (r_2869), EC 2.7.1.68
   H+ + ATP + 1-phosphatidyl-1D-myo-inositol 4-phosphate (1-16:1, 2-16:1) → ADP + 1-phosphatidyl-1D-myo-inositol 4,5-bisphosphate (1-16:1, 2-16:1)  (cell envelope)
   Genes: MSS4
   Evidence: PMID 22345606
   Note: model.S(600,1553) curated (PR #222)

116. PI 4,5-P2 phosphatase (1-16:1, 2-16:1), cell envelope (r_3193), EC 3.1.3.-, 3.1.3.36
   1-phosphatidyl-1D-myo-inositol 4,5-bisphosphate (1-16:1, 2-16:1) + H2O → 2 H+ + 1-phosphatidyl-1D-myo-inositol 4-phosphate (1-16:1, 2-16:1) + phosphate  (cell envelope)
   Genes: INP51 or INP52 or INP53
   Evidence: PMID 22345606
   Note: model.S(600,1867) curated (PR #222)

117. PI 4-P phosphatase (1-16:1, 2-16:1), cell envelope (r_3145), EC 3.1.3.-, 3.1.3.36
   1-phosphatidyl-1D-myo-inositol 4-phosphate (1-16:1, 2-16:1) + H2O → 2 H+ + 1-phosphatidyl-1D-myo-inositol (1-16:1, 2-16:1) + phosphate  (cell envelope)
   Genes: INP52 or INP53
   Evidence: PMID 22345606
   Note: model.S(600,1819) curated (PR #222)

118. PI 4-P 5-kinase (1-18:0, 2-16:1), cell envelope (r_2870), EC 2.7.1.68
   H+ + ATP + 1-phosphatidyl-1D-myo-inositol 4-phosphate (1-18:0, 2-16:1) → ADP + 1-phosphatidyl-1D-myo-inositol 4,5-bisphosphate (1-18:0, 2-16:1)  (cell envelope)
   Genes: MSS4
   Evidence: PMID 22345606
   Note: model.S(600,1554) curated (PR #222)

119. PI 4,5-P2 phosphatase (1-18:0, 2-16:1), cell envelope (r_3194), EC 3.1.3.-, 3.1.3.36
   1-phosphatidyl-1D-myo-inositol 4,5-bisphosphate (1-18:0, 2-16:1) + H2O → 2 H+ + 1-phosphatidyl-1D-myo-inositol 4-phosphate (1-18:0, 2-16:1) + phosphate  (cell envelope)
   Genes: INP51 or INP52 or INP53
   Evidence: PMID 22345606
   Note: model.S(600,1868) curated (PR #222)

120. PI 4-P phosphatase (1-18:0, 2-16:1), cell envelope (r_3146), EC 3.1.3.-, 3.1.3.36
   1-phosphatidyl-1D-myo-inositol 4-phosphate (1-18:0, 2-16:1) + H2O → 2 H+ + 1-phosphatidyl-1D-myo-inositol (1-18:0, 2-16:1) + phosphate  (cell envelope)
   Genes: INP52 or INP53
   Evidence: PMID 22345606
   Note: model.S(600,1820) curated (PR #222)

121. PI 4-P 5-kinase (1-18:1, 2-16:1), cell envelope (r_2871), EC 2.7.1.68
   H+ + ATP + 1-phosphatidyl-1D-myo-inositol 4-phosphate (1-18:1, 2-16:1) → ADP + 1-phosphatidyl-1D-myo-inositol 4,5-bisphosphate (1-18:1, 2-16:1)  (cell envelope)
   Genes: MSS4
   Evidence: PMID 22345606
   Note: model.S(600,1555) curated (PR #222)

122. PI 4,5-P2 phosphatase (1-18:1, 2-16:1), cell envelope (r_3195), EC 3.1.3.-, 3.1.3.36
   1-phosphatidyl-1D-myo-inositol 4,5-bisphosphate (1-18:1, 2-16:1) + H2O → 2 H+ + 1-phosphatidyl-1D-myo-inositol 4-phosphate (1-18:1, 2-16:1) + phosphate  (cell envelope)
   Genes: INP51 or INP52 or INP53
   Evidence: PMID 22345606
   Note: model.S(600,1869) curated (PR #222)

123. PI 4-P phosphatase (1-18:1, 2-16:1), cell envelope (r_3147), EC 3.1.3.-, 3.1.3.36
   1-phosphatidyl-1D-myo-inositol 4-phosphate (1-18:1, 2-16:1) + H2O → 2 H+ + 1-phosphatidyl-1D-myo-inositol (1-18:1, 2-16:1) + phosphate  (cell envelope)
   Genes: INP52 or INP53
   Evidence: PMID 22345606
   Note: model.S(600,1821) curated (PR #222)

124. PI 4-P 5-kinase (1-16:0, 2-18:1), cell envelope (r_2872), EC 2.7.1.68
   H+ + ATP + 1-phosphatidyl-1D-myo-inositol 4-phosphate (1-16:0, 2-18:1) → ADP + 1-phosphatidyl-1D-myo-inositol 4,5-bisphosphate (1-16:0, 2-18:1)  (cell envelope)
   Genes: MSS4
   Evidence: PMID 22345606
   Note: model.S(600,1556) curated (PR #222)

125. PI 4,5-P2 phosphatase (1-16:0, 2-18:1), cell envelope (r_3196), EC 3.1.3.-, 3.1.3.36
   1-phosphatidyl-1D-myo-inositol 4,5-bisphosphate (1-16:0, 2-18:1) + H2O → 2 H+ + 1-phosphatidyl-1D-myo-inositol 4-phosphate (1-16:0, 2-18:1) + phosphate  (cell envelope)
   Genes: INP51 or INP52 or INP53
   Evidence: PMID 22345606
   Note: model.S(600,1870) curated (PR #222)

126. PI 4-P phosphatase (1-16:0, 2-18:1), cell envelope (r_3148), EC 3.1.3.-, 3.1.3.36
   1-phosphatidyl-1D-myo-inositol 4-phosphate (1-16:0, 2-18:1) + H2O → 2 H+ + 1-phosphatidyl-1D-myo-inositol (1-16:0, 2-18:1) + phosphate  (cell envelope)
   Genes: INP52 or INP53
   Evidence: PMID 22345606
   Note: model.S(600,1822) curated (PR #222)

127. PI 4-P 5-kinase (1-16:1, 2-18:1), cell envelope (r_2873), EC 2.7.1.68
   H+ + ATP + 1-phosphatidyl-1D-myo-inositol 4-phosphate (1-16:1, 2-18:1) → ADP + 1-phosphatidyl-1D-myo-inositol 4,5-bisphosphate (1-16:1, 2-18:1)  (cell envelope)
   Genes: MSS4
   Evidence: PMID 22345606
   Note: model.S(600,1557) curated (PR #222)

128. PI 4,5-P2 phosphatase (1-16:1, 2-18:1), cell envelope (r_3197), EC 3.1.3.-, 3.1.3.36
   1-phosphatidyl-1D-myo-inositol 4,5-bisphosphate (1-16:1, 2-18:1) + H2O → 2 H+ + 1-phosphatidyl-1D-myo-inositol 4-phosphate (1-16:1, 2-18:1) + phosphate  (cell envelope)
   Genes: INP51 or INP52 or INP53
   Evidence: PMID 22345606
   Note: model.S(600,1871) curated (PR #222)

129. PI 4-P phosphatase (1-16:1, 2-18:1), cell envelope (r_3149), EC 3.1.3.-, 3.1.3.36
   1-phosphatidyl-1D-myo-inositol 4-phosphate (1-16:1, 2-18:1) + H2O → 2 H+ + 1-phosphatidyl-1D-myo-inositol (1-16:1, 2-18:1) + phosphate  (cell envelope)
   Genes: INP52 or INP53
   Evidence: PMID 22345606
   Note: model.S(600,1823) curated (PR #222)

130. PI 4-P 5-kinase (1-18:0, 2-18:1), cell envelope (r_2874), EC 2.7.1.68
   H+ + ATP + 1-phosphatidyl-1D-myo-inositol 4-phosphate (1-18:0, 2-18:1) → ADP + 1-phosphatidyl-1D-myo-inositol 4,5-bisphosphate (1-18:0, 2-18:1)  (cell envelope)
   Genes: MSS4
   Evidence: PMID 22345606
   Note: model.S(600,1558) curated (PR #222)

131. PI 4,5-P2 phosphatase (1-18:0, 2-18:1), cell envelope (r_3198), EC 3.1.3.-, 3.1.3.36
   1-phosphatidyl-1D-myo-inositol 4,5-bisphosphate (1-18:0, 2-18:1) + H2O → 2 H+ + 1-phosphatidyl-1D-myo-inositol 4-phosphate (1-18:0, 2-18:1) + phosphate  (cell envelope)
   Genes: INP51 or INP52 or INP53
   Evidence: PMID 22345606
   Note: model.S(600,1872) curated (PR #222)

132. PI 4-P phosphatase (1-18:0, 2-18:1), cell envelope (r_3150), EC 3.1.3.-, 3.1.3.36
   1-phosphatidyl-1D-myo-inositol 4-phosphate (1-18:0, 2-18:1) + H2O → 2 H+ + 1-phosphatidyl-1D-myo-inositol (1-18:0, 2-18:1) + phosphate  (cell envelope)
   Genes: INP52 or INP53
   Evidence: PMID 22345606
   Note: model.S(600,1824) curated (PR #222)

133. PI 4-P 5-kinase (1-18:1, 2-18:1), cell envelope (r_2875), EC 2.7.1.68
   H+ + ATP + 1-phosphatidyl-1D-myo-inositol 4-phosphate (1-18:1, 2-18:1) → ADP + 1-phosphatidyl-1D-myo-inositol 4,5-bisphosphate (1-18:1, 2-18:1)  (cell envelope)
   Genes: MSS4
   Evidence: PMID 22345606
   Note: model.S(600,1559) curated (PR #222)

134. PI 4,5-P2 phosphatase (1-18:1, 2-18:1), cell envelope (r_3199), EC 3.1.3.-, 3.1.3.36
   1-phosphatidyl-1D-myo-inositol 4,5-bisphosphate (1-18:1, 2-18:1) + H2O → 2 H+ + 1-phosphatidyl-1D-myo-inositol 4-phosphate (1-18:1, 2-18:1) + phosphate  (cell envelope)
   Genes: INP51 or INP52 or INP53
   Evidence: PMID 22345606
   Note: model.S(600,1873) curated (PR #222)

135. PI 4-P phosphatase (1-18:1, 2-18:1), cell envelope (r_3151), EC 3.1.3.-, 3.1.3.36
   1-phosphatidyl-1D-myo-inositol 4-phosphate (1-18:1, 2-18:1) + H2O → 2 H+ + 1-phosphatidyl-1D-myo-inositol (1-18:1, 2-18:1) + phosphate  (cell envelope)
   Genes: INP52 or INP53
   Evidence: PMID 22345606
   Note: model.S(600,1825) curated (PR #222)